Primary bile acid biosynthesis in Lactobacillus iners ATCC 55195
Subsystem of Lactobacillus iners ATCC 55195 (Tjmoutinho/Lactobacillus), a genome-scale metabolic model of Lactobacillus iners ATCC 55195. It holds 4 reactions and 1 gene.
The model file names no subsystems; reactions are grouped by the subsystem or pathway that their identifiers have in BiGG, VMH, KEGG or MetaCyc, so a group may be only a fragment of its pathway.

reaction | equation | compartment | EC | gene rule | PMID
chenodeoxycholoyltaurine amidohydrolase | H2O + Taurochenodeoxycholate <=> Taurine + Chenodiol | cytosol | 3.5.1.24, 3.5.1.74 | 888801_._3_._peg_._114 | -
Taurocholate amidohydrolase | H2O + Taurocholate <=> Taurine + Cholate | cytosol | 3.5.1.24 | 888801_._3_._peg_._114 | -
Glycocholate amidohydrolase | H2O + Glycocholate <=> Glycine + Cholate | cytosol | 3.5.1.24 | 888801_._3_._peg_._114 | -
Glycochenodeoxycholate amidohydrolase | H2O + Glycochenodeoxycholate <=> Glycine + Chenodiol | cytosol | 3.5.1.24 | 888801_._3_._peg_._114 | -